One subsystem of modelKMX_SOD (edkerk/pcSecYeastSpecies), a genome-scale metabolic model of an organism or community that the file does not name: 21468 reactions and 269 genes (part 19 of 97).
The model file names no subsystems; reactions are grouped by the subsystem or pathway that their identifiers have in BiGG, VMH, KEGG or MetaCyc, so a group may be only a fragment of its pathway.

2655. antiport: H+ vs phosphate [e]<=>[c]
   H+ [cytoplasm] + phosphate [extracellular] => phosphate [cytoplasm] + H+ [extracellular]
   Genes: KLMA_30093

2656. antiport: H+ vs phosphate [e]<=>[c]
   phosphate [cytoplasm] + H+ [extracellular] => H+ [cytoplasm] + phosphate [extracellular]
   Genes: KLMA_30093

2657. antiport: H+ vs phosphate [e]<=>[c]
   H+ [cytoplasm] + phosphate [extracellular] => phosphate [cytoplasm] + H+ [extracellular]
   Genes: KLMA_20795

2658. antiport: H+ vs phosphate [e]<=>[c]
   phosphate [cytoplasm] + H+ [extracellular] => H+ [cytoplasm] + phosphate [extracellular]
   Genes: KLMA_20795

2659. antiport: H+ vs phosphate [e]<=>[c]
   H+ [cytoplasm] + phosphate [extracellular] => phosphate [cytoplasm] + H+ [extracellular]
   Genes: KLMA_50433

2660. antiport: H+ vs phosphate [e]<=>[c]
   phosphate [cytoplasm] + H+ [extracellular] => H+ [cytoplasm] + phosphate [extracellular]
   Genes: KLMA_50433

2661. antiport: H+ vs phosphate [e]<=>[c]
   H+ [cytoplasm] + phosphate [extracellular] => phosphate [cytoplasm] + H+ [extracellular]
   Genes: KLMA_80068

2662. antiport: H+ vs phosphate [e]<=>[c]
   phosphate [cytoplasm] + H+ [extracellular] => H+ [cytoplasm] + phosphate [extracellular]
   Genes: KLMA_80068

2663. antiport: H+ vs riboflavin [e]<=>[c]
   H+ [cytoplasm] + riboflavin [extracellular] => H+ [extracellular] + riboflavin [cytoplasm]
   Genes: KLMA_80174

2664. antiport: H+ vs riboflavin [e]<=>[c]
   H+ [cytoplasm] + riboflavin [extracellular] => H+ [extracellular] + riboflavin [cytoplasm]
   Genes: KLMA_30001

2665. antiport: H+ vs riboflavin [e]<=>[c]
   H+ [cytoplasm] + riboflavin [extracellular] => H+ [extracellular] + riboflavin [cytoplasm]
   Genes: KLMA_50001

2666. antiport: H+ vs riboflavin [e]<=>[c]
   H+ [cytoplasm] + riboflavin [extracellular] => H+ [extracellular] + riboflavin [cytoplasm]
   Genes: KLMA_50327

2667. antiport: H+ vs riboflavin [e]<=>[c]
   H+ [cytoplasm] + riboflavin [extracellular] => H+ [extracellular] + riboflavin [cytoplasm]
   Genes: KLMA_60558

2668. antiport: H+ vs riboflavin [e]<=>[c]
   H+ [cytoplasm] + riboflavin [extracellular] => H+ [extracellular] + riboflavin [cytoplasm]
   Genes: KLMA_70001

2669. antiport: H+ vs riboflavin [e]<=>[c]
   H+ [cytoplasm] + riboflavin [extracellular] => H+ [extracellular] + riboflavin [cytoplasm]
   Genes: KLMA_50233

2670. antiport: H+ vs riboflavin [e]<=>[c]
   H+ [cytoplasm] + riboflavin [extracellular] => H+ [extracellular] + riboflavin [cytoplasm]
   Genes: KLMA_30276

2671. antiport: H+ vs riboflavin [e]<=>[c]
   H+ [cytoplasm] + riboflavin [extracellular] => H+ [extracellular] + riboflavin [cytoplasm]
   Genes: KLMA_40096

2672. antiport: H+ vs riboflavin [e]<=>[c]
   H+ [cytoplasm] + riboflavin [extracellular] => H+ [extracellular] + riboflavin [cytoplasm]
   Genes: KLMA_20544

2673. antiport: H+ vs riboflavin [e]<=>[c]
   H+ [cytoplasm] + riboflavin [extracellular] => H+ [extracellular] + riboflavin [cytoplasm]
   Genes: KLMA_20151

2674. antiport: H+ vs riboflavin [e]<=>[c]
   H+ [cytoplasm] + riboflavin [extracellular] => H+ [extracellular] + riboflavin [cytoplasm]
   Genes: KLMA_10519

2675. antiport: H+ vs riboflavin [e]<=>[c]
   H+ [cytoplasm] + riboflavin [extracellular] => H+ [extracellular] + riboflavin [cytoplasm]
   Genes: KLMA_40084

2676. antiport: H+ vs riboflavin [e]<=>[c]
   H+ [cytoplasm] + riboflavin [extracellular] => H+ [extracellular] + riboflavin [cytoplasm]
   Genes: KLMA_50139

2677. antiport: H+ vs riboflavin [e]<=>[c]
   H+ [cytoplasm] + riboflavin [extracellular] => H+ [extracellular] + riboflavin [cytoplasm]
   Genes: KLMA_10008

2678. antiport: H+ vs riboflavin [e]<=>[c]
   H+ [cytoplasm] + riboflavin [extracellular] => H+ [extracellular] + riboflavin [cytoplasm]
   Genes: KLMA_10010

2679. antiport: H+ vs riboflavin [e]<=>[c]
   H+ [cytoplasm] + riboflavin [extracellular] => H+ [extracellular] + riboflavin [cytoplasm]
   Genes: KLMA_40087

2680. antiport: H+ vs riboflavin [e]<=>[c]
   H+ [cytoplasm] + riboflavin [extracellular] => H+ [extracellular] + riboflavin [cytoplasm]
   Genes: KLMA_10789

2681. antiport: H+ vs riboflavin [e]<=>[c]
   H+ [cytoplasm] + riboflavin [extracellular] => H+ [extracellular] + riboflavin [cytoplasm]
   Genes: KLMA_40627

2682. antiport: H+ vs riboflavin [e]<=>[c]
   H+ [cytoplasm] + riboflavin [extracellular] => H+ [extracellular] + riboflavin [cytoplasm]
   Genes: KLMA_80071

2683. antiport: H+ vs riboflavin [e]<=>[c]
   H+ [cytoplasm] + riboflavin [extracellular] => H+ [extracellular] + riboflavin [cytoplasm]
   Genes: KLMA_10009

2684. antiport: H+, sodium [e]<=>[c]
   H+ [extracellular] + sodium [cytoplasm] => H+ [cytoplasm] + sodium [extracellular]
   Genes: KLMA_50506

2685. antiport: H+, sodium [e]<=>[c]
   H+ [cytoplasm] + sodium [extracellular] => H+ [extracellular] + sodium [cytoplasm]
   Genes: KLMA_50506

2686. diffusion: (R,R)-2,3-butanediol[c]<=>[e]
   (R,R)-2,3-butanediol [cytoplasm] <=> (R,R)-2,3-butanediol [extracellular]

2687. diffusion: (R)-mevalonate[e]<=>[c]
   (R)-mevalonate [extracellular] <=> (R)-mevalonate [cytoplasm]

2688. diffusion: (S)-1-pyrroline-5-carboxylate [m]=>[c]
   (S)-1-pyrroline-5-carboxylate [mitochondrion] => (S)-1-pyrroline-5-carboxylate [cytoplasm]
   Genes: KLMA_30208

2689. diffusion: (S)-3-methyl-2-oxopentanoate[e]<=>[c]
   (S)-3-methyl-2-oxopentanoate [extracellular] <=> (S)-3-methyl-2-oxopentanoate [cytoplasm]

2690. diffusion: (S)-3-methyl-2-oxopentanoate [m]<=>[c]
   (S)-3-methyl-2-oxopentanoate [cytoplasm] => (S)-3-methyl-2-oxopentanoate [mitochondrion]
   Genes: KLMA_60040

2691. diffusion: (S)-3-methyl-2-oxopentanoate [m]<=>[c]
   (S)-3-methyl-2-oxopentanoate [mitochondrion] => (S)-3-methyl-2-oxopentanoate [cytoplasm]
   Genes: KLMA_60040

2692. diffusion: 14-demethyllanosterol[e]<=>[c]
   14-demethyllanosterol [extracellular] <=> 14-demethyllanosterol [cytoplasm]

2693. diffusion: 2-(alpha-hydroxyethyl)thiamine diphosphate [m]=>[c]
   2-(alpha-hydroxyethyl)thiamine diphosphate [mitochondrion] => 2-(alpha-hydroxyethyl)thiamine diphosphate [cytoplasm]
   Genes: KLMA_30208

2694. diffusion: 2-phenylethanol [e]<=>[c]
   2-phenylethanol [extracellular] <=> 2-phenylethanol [cytoplasm]

2695. diffusion: 2-phenylethanol [m]<=>[c]
   2-phenylethanol [mitochondrion] <=> 2-phenylethanol [cytoplasm]

2696. diffusion: 3-methylbutanal[c]<=>[e]
   3-methylbutanal [cytoplasm] <=> 3-methylbutanal [extracellular]

2697. diffusion: 3-methylbutanal[c]<=>[m]
   3-methylbutanal [cytoplasm] <=> 3-methylbutanal [mitochondrion]

2698. diffusion: 5-formyltetrahydrofolic acid[e]<=>[c]
   5-formyltetrahydrofolic acid [extracellular] <=> 5-formyltetrahydrofolic acid [cytoplasm]

2699. diffusion: 7,8-diaminononanoate[e]<=>[c]
   7,8-diaminononanoate [extracellular] <=> 7,8-diaminononanoate [cytoplasm]

2700. diffusion: 9H-xanthine[e]<=>[c]
   9H-xanthine [extracellular] <=> 9H-xanthine [cytoplasm]

2701. diffusion: acetaldehyde[e]<=>[c]
   acetaldehyde [extracellular] <=> acetaldehyde [cytoplasm]

2702. diffusion: acetaldehyde[m]<=>[c]
   acetaldehyde [mitochondrion] <=> acetaldehyde [cytoplasm]

2703. diffusion: ADP [e]<=>[c]
   ADP [extracellular] => ADP [cytoplasm]
   Genes: KLMA_30234

2704. diffusion: ADP [e]<=>[c]
   ADP [cytoplasm] => ADP [extracellular]
   Genes: KLMA_30234

2705. diffusion: allantoate[e]=>[c]
   allantoate [extracellular] => allantoate [cytoplasm]
   Genes: KLMA_50040

2706. diffusion: allantoate[e]=>[c]
   allantoate [extracellular] => allantoate [cytoplasm]
   Genes: KLMA_20833

2707. diffusion: allantoate[e]=>[c]
   allantoate [extracellular] => allantoate [cytoplasm]
   Genes: KLMA_50637

2708. diffusion: allantoate[e]=>[c]
   allantoate [extracellular] => allantoate [cytoplasm]
   Genes: KLMA_10106

2709. diffusion: allantoate[e]=>[c]
   allantoate [extracellular] => allantoate [cytoplasm]
   Genes: KLMA_60074

2710. diffusion: allantoate[e]=>[c]
   allantoate [extracellular] => allantoate [cytoplasm]
   Genes: KLMA_10394

2711. diffusion: allantoate[e]=>[c]
   allantoate [extracellular] => allantoate [cytoplasm]
   Genes: KLMA_10071

2712. diffusion: allantoate[e]=>[c]
   allantoate [extracellular] => allantoate [cytoplasm]
   Genes: KLMA_80054

2713. diffusion: allantoate[e]=>[c]
   allantoate [extracellular] => allantoate [cytoplasm]
   Genes: KLMA_30509

2714. diffusion: allantoate[e]=>[c]
   allantoate [extracellular] => allantoate [cytoplasm]
   Genes: KLMA_10107

2715. diffusion: allantoate[e]=>[c]
   allantoate [extracellular] => allantoate [cytoplasm]
   Genes: KLMA_30073

2716. diffusion: allantoate[e]=>[c]
   allantoate [extracellular] => allantoate [cytoplasm]
   Genes: KLMA_70214

2717. diffusion: allantoate[e]=>[c]
   allantoate [extracellular] => allantoate [cytoplasm]
   Genes: KLMA_30017

2718. diffusion: allantoate[e]=>[c]
   allantoate [extracellular] => allantoate [cytoplasm]
   Genes: KLMA_60221

2719. diffusion: allantoate[e]=>[c]
   allantoate [extracellular] => allantoate [cytoplasm]
   Genes: KLMA_50232

2720. diffusion: allantoate[e]=>[c]
   allantoate [extracellular] => allantoate [cytoplasm]
   Genes: KLMA_30352

2721. diffusion: allantoate[e]=>[c]
   allantoate [extracellular] => allantoate [cytoplasm]
   Genes: KLMA_50507

2722. diffusion: allantoate[e]=>[c]
   allantoate [extracellular] => allantoate [cytoplasm]
   Genes: KLMA_10532

2723. diffusion: allantoate[e]=>[c]
   allantoate [extracellular] => allantoate [cytoplasm]
   Genes: KLMA_10386

2724. diffusion: allantoate[e]=>[c]
   allantoate [extracellular] => allantoate [cytoplasm]
   Genes: KLMA_70384

2725. diffusion: allantoate[e]=>[c]
   allantoate [extracellular] => allantoate [cytoplasm]
   Genes: KLMA_80006

2726. diffusion: allantoate[e]=>[c]
   allantoate [extracellular] => allantoate [cytoplasm]
   Genes: KLMA_80007

2727. diffusion: allantoate[e]=>[c]
   allantoate [extracellular] => allantoate [cytoplasm]
   Genes: KLMA_10102

2728. diffusion: allantoate[e]=>[c]
   allantoate [extracellular] => allantoate [cytoplasm]
   Genes: KLMA_70424

2729. diffusion: allantoate[e]=>[c]
   allantoate [extracellular] => allantoate [cytoplasm]
   Genes: KLMA_80233

2730. diffusion: allantoate[e]=>[c]
   allantoate [extracellular] => allantoate [cytoplasm]
   Genes: KLMA_70152

2731. diffusion: allantoate[e]=>[c]
   allantoate [extracellular] => allantoate [cytoplasm]
   Genes: KLMA_80122

2732. diffusion: allantoate[e]=>[c]
   allantoate [extracellular] => allantoate [cytoplasm]
   Genes: KLMA_40123

2733. diffusion: allantoate[e]=>[c]
   allantoate [extracellular] => allantoate [cytoplasm]
   Genes: KLMA_10005

2734. diffusion: allantoin [e]=>[c]
   allantoin [extracellular] => allantoin [cytoplasm]
   Genes: KLMA_50040

2735. diffusion: allantoin [e]=>[c]
   allantoin [extracellular] => allantoin [cytoplasm]
   Genes: KLMA_20833

2736. diffusion: allantoin [e]=>[c]
   allantoin [extracellular] => allantoin [cytoplasm]
   Genes: KLMA_50637

2737. diffusion: allantoin [e]=>[c]
   allantoin [extracellular] => allantoin [cytoplasm]
   Genes: KLMA_10106

2738. diffusion: allantoin [e]=>[c]
   allantoin [extracellular] => allantoin [cytoplasm]
   Genes: KLMA_60074

2739. diffusion: allantoin [e]=>[c]
   allantoin [extracellular] => allantoin [cytoplasm]
   Genes: KLMA_10394

2740. diffusion: allantoin [e]=>[c]
   allantoin [extracellular] => allantoin [cytoplasm]
   Genes: KLMA_10071

2741. diffusion: allantoin [e]=>[c]
   allantoin [extracellular] => allantoin [cytoplasm]
   Genes: KLMA_80054

2742. diffusion: allantoin [e]=>[c]
   allantoin [extracellular] => allantoin [cytoplasm]
   Genes: KLMA_30509

2743. diffusion: allantoin [e]=>[c]
   allantoin [extracellular] => allantoin [cytoplasm]
   Genes: KLMA_10107

2744. diffusion: allantoin [e]=>[c]
   allantoin [extracellular] => allantoin [cytoplasm]
   Genes: KLMA_30073

2745. diffusion: allantoin [e]=>[c]
   allantoin [extracellular] => allantoin [cytoplasm]
   Genes: KLMA_70214

2746. diffusion: allantoin [e]=>[c]
   allantoin [extracellular] => allantoin [cytoplasm]
   Genes: KLMA_30017

2747. diffusion: allantoin [e]=>[c]
   allantoin [extracellular] => allantoin [cytoplasm]
   Genes: KLMA_60221

2748. diffusion: allantoin [e]=>[c]
   allantoin [extracellular] => allantoin [cytoplasm]
   Genes: KLMA_50232

2749. diffusion: allantoin [e]=>[c]
   allantoin [extracellular] => allantoin [cytoplasm]
   Genes: KLMA_30352

2750. diffusion: allantoin [e]=>[c]
   allantoin [extracellular] => allantoin [cytoplasm]
   Genes: KLMA_50507

2751. diffusion: allantoin [e]=>[c]
   allantoin [extracellular] => allantoin [cytoplasm]
   Genes: KLMA_10532

2752. diffusion: allantoin [e]=>[c]
   allantoin [extracellular] => allantoin [cytoplasm]
   Genes: KLMA_10386

2753. diffusion: allantoin [e]=>[c]
   allantoin [extracellular] => allantoin [cytoplasm]
   Genes: KLMA_70384

2754. diffusion: allantoin [e]=>[c]
   allantoin [extracellular] => allantoin [cytoplasm]
   Genes: KLMA_80006

2755. diffusion: allantoin [e]=>[c]
   allantoin [extracellular] => allantoin [cytoplasm]
   Genes: KLMA_80007

2756. diffusion: allantoin [e]=>[c]
   allantoin [extracellular] => allantoin [cytoplasm]
   Genes: KLMA_10102

2757. diffusion: allantoin [e]=>[c]
   allantoin [extracellular] => allantoin [cytoplasm]
   Genes: KLMA_70424

2758. diffusion: allantoin [e]=>[c]
   allantoin [extracellular] => allantoin [cytoplasm]
   Genes: KLMA_80233

2759. diffusion: allantoin [e]=>[c]
   allantoin [extracellular] => allantoin [cytoplasm]
   Genes: KLMA_70152

2760. diffusion: allantoin [e]=>[c]
   allantoin [extracellular] => allantoin [cytoplasm]
   Genes: KLMA_80122

2761. diffusion: allantoin [e]=>[c]
   allantoin [extracellular] => allantoin [cytoplasm]
   Genes: KLMA_40123

2762. diffusion: allantoin [e]=>[c]
   allantoin [extracellular] => allantoin [cytoplasm]
   Genes: KLMA_10005

2763. diffusion: alpha-D-glucosamine 6-phosphate[e]<=>[c]
   alpha-D-glucosamine 6-phosphate [extracellular] <=> alpha-D-glucosamine 6-phosphate [cytoplasm]

2764. diffusion: ammonium [e]<=>[c]
   ammonium [extracellular] => ammonium [cytoplasm]
   Genes: KLMA_20009

2765. diffusion: ammonium [e]<=>[c]
   ammonium [cytoplasm] => ammonium [extracellular]
   Genes: KLMA_20009

2766. diffusion: ammonium [e]<=>[c]
   ammonium [extracellular] => ammonium [cytoplasm]
   Genes: KLMA_20099

2767. diffusion: ammonium [e]<=>[c]
   ammonium [cytoplasm] => ammonium [extracellular]
   Genes: KLMA_20099

2768. diffusion: ammonium [e]<=>[c]
   ammonium [extracellular] => ammonium [cytoplasm]
   Genes: KLMA_70455

2769. diffusion: ammonium [e]<=>[c]
   ammonium [cytoplasm] => ammonium [extracellular]
   Genes: KLMA_70455

2770. diffusion: ammonium [e]<=>[c]
   ammonium [extracellular] => ammonium [cytoplasm]
   Genes: KLMA_20586

2771. diffusion: ammonium [e]<=>[c]
   ammonium [cytoplasm] => ammonium [extracellular]
   Genes: KLMA_20586

2772. diffusion: ammonium [e]<=>[c]
   ammonium [extracellular] => ammonium [cytoplasm]
   Genes: KLMA_20587

2773. diffusion: ammonium [e]<=>[c]
   ammonium [cytoplasm] => ammonium [extracellular]
   Genes: KLMA_20587

2774. diffusion: ammonium [e]<=>[c]
   ammonium [extracellular] => ammonium [cytoplasm]
   Genes: KLMA_20766

2775. diffusion: ammonium [e]<=>[c]
   ammonium [cytoplasm] => ammonium [extracellular]
   Genes: KLMA_20766

2776. diffusion: ammonium [e]<=>[c]
   ammonium [extracellular] => ammonium [cytoplasm]
   Genes: KLMA_70289

2777. diffusion: ammonium [e]<=>[c]
   ammonium [cytoplasm] => ammonium [extracellular]
   Genes: KLMA_70289

2778. diffusion: ammonium [m]<=>[c]
   ammonium [mitochondrion] <=> ammonium [cytoplasm]

2779. diffusion: ATP [e]<=>[c]
   ATP [extracellular] => ATP [cytoplasm]
   Genes: KLMA_30234

2780. diffusion: ATP [e]<=>[c]
   ATP [cytoplasm] => ATP [extracellular]
   Genes: KLMA_30234

2781. diffusion: ATP [e]<=>[c]
   ATP [extracellular] => ATP [cytoplasm]
   Genes: KLMA_20691

2782. diffusion: ATP [e]<=>[c]
   ATP [cytoplasm] => ATP [extracellular]
   Genes: KLMA_20691

2783. diffusion: ATP [e]<=>[c]
   ATP [extracellular] => ATP [cytoplasm]
   Genes: KLMA_60040

2784. diffusion: ATP [e]<=>[c]
   ATP [cytoplasm] => ATP [extracellular]
   Genes: KLMA_60040

2785. diffusion: ATP [e]<=>[c]
   ATP [extracellular] => ATP [cytoplasm]
   Genes: KLMA_20459

2786. diffusion: ATP [e]<=>[c]
   ATP [cytoplasm] => ATP [extracellular]
   Genes: KLMA_20459

2787. diffusion: ATP [e]<=>[c]
   ATP [extracellular] => ATP [cytoplasm]
   Genes: KLMA_80367

2788. diffusion: ATP [e]<=>[c]
   ATP [cytoplasm] => ATP [extracellular]
   Genes: KLMA_80367

2789. diffusion: ATP [e]<=>[c]
   ATP [extracellular] => ATP [cytoplasm]
   Genes: KLMA_50592

2790. diffusion: ATP [e]<=>[c]
   ATP [cytoplasm] => ATP [extracellular]
   Genes: KLMA_50592

2791. diffusion: ATP [e]<=>[c]
   ATP [extracellular] => ATP [cytoplasm]
   Genes: KLMA_10712

2792. diffusion: ATP [e]<=>[c]
   ATP [cytoplasm] => ATP [extracellular]
   Genes: KLMA_10712

2793. diffusion: ATP [e]<=>[c]
   ATP [extracellular] => ATP [cytoplasm]
   Genes: KLMA_50274

2794. diffusion: ATP [e]<=>[c]
   ATP [cytoplasm] => ATP [extracellular]
   Genes: KLMA_50274

2795. diffusion: beta-alanine [e]=>[c]
   beta-alanine [extracellular] => beta-alanine [cytoplasm]
   Genes: KLMA_40152

2796. diffusion: beta-alanine [e]=>[c]
   beta-alanine [extracellular] => beta-alanine [cytoplasm]
   Genes: KLMA_10689

2797. diffusion: beta-alanine [e]=>[c]
   beta-alanine [extracellular] => beta-alanine [cytoplasm]
   Genes: KLMA_50112

2798. diffusion: beta-alanine [e]=>[c]
   beta-alanine [extracellular] => beta-alanine [cytoplasm]
   Genes: KLMA_70218

2799. diffusion: beta-alanine [e]=>[c]
   beta-alanine [extracellular] => beta-alanine [cytoplasm]
   Genes: KLMA_10527

2800. diffusion: beta-alanine [e]=>[c]
   beta-alanine [extracellular] => beta-alanine [cytoplasm]
   Genes: KLMA_80235

2801. diffusion: bicarbonate [m]=>[c]
   bicarbonate [mitochondrion] => bicarbonate [cytoplasm]
   Genes: KLMA_30208

2802. antiport: bicarbonate, sulphate [c]<=>[e]
   bicarbonate [cytoplasm] + sulphate [extracellular] => sulphate [cytoplasm] + bicarbonate [extracellular]
   Genes: KLMA_70436

2803. antiport: bicarbonate, sulphate [c]<=>[e]
   sulphate [cytoplasm] + bicarbonate [extracellular] => bicarbonate [cytoplasm] + sulphate [extracellular]
   Genes: KLMA_70436

2804. antiport: bicarbonate, sulphate [c]<=>[e]
   bicarbonate [cytoplasm] + sulphate [extracellular] => sulphate [cytoplasm] + bicarbonate [extracellular]
   Genes: KLMA_40147

2805. antiport: bicarbonate, sulphate [c]<=>[e]
   sulphate [cytoplasm] + bicarbonate [extracellular] => bicarbonate [cytoplasm] + sulphate [extracellular]
   Genes: KLMA_40147

2806. diffusion: bicarbonate [e]<=>[c]
   bicarbonate [cytoplasm] => bicarbonate [extracellular]
   Genes: KLMA_20691

2807. diffusion: bicarbonate [e]<=>[c]
   bicarbonate [extracellular] => bicarbonate [cytoplasm]
   Genes: KLMA_20691

2808. diffusion: bicarbonate [e]<=>[c]
   bicarbonate [cytoplasm] => bicarbonate [extracellular]
   Genes: KLMA_60040

2809. diffusion: bicarbonate [e]<=>[c]
   bicarbonate [extracellular] => bicarbonate [cytoplasm]
   Genes: KLMA_60040

2810. diffusion: bicarbonate [e]<=>[c]
   bicarbonate [cytoplasm] => bicarbonate [extracellular]
   Genes: KLMA_20459

2811. diffusion: bicarbonate [e]<=>[c]
   bicarbonate [extracellular] => bicarbonate [cytoplasm]
   Genes: KLMA_20459

2812. diffusion: bicarbonate [e]<=>[c]
   bicarbonate [cytoplasm] => bicarbonate [extracellular]
   Genes: KLMA_80367

2813. diffusion: bicarbonate [e]<=>[c]
   bicarbonate [extracellular] => bicarbonate [cytoplasm]
   Genes: KLMA_80367

2814. diffusion: bicarbonate [e]<=>[c]
   bicarbonate [cytoplasm] => bicarbonate [extracellular]
   Genes: KLMA_50592

2815. diffusion: bicarbonate [e]<=>[c]
   bicarbonate [extracellular] => bicarbonate [cytoplasm]
   Genes: KLMA_50592

2816. diffusion: bicarbonate [e]<=>[c]
   bicarbonate [cytoplasm] => bicarbonate [extracellular]
   Genes: KLMA_10712

2817. diffusion: bicarbonate [e]<=>[c]
   bicarbonate [extracellular] => bicarbonate [cytoplasm]
   Genes: KLMA_10712

2818. diffusion: bicarbonate [e]<=>[c]
   bicarbonate [cytoplasm] => bicarbonate [extracellular]
   Genes: KLMA_50274

2819. diffusion: bicarbonate [e]<=>[c]
   bicarbonate [extracellular] => bicarbonate [cytoplasm]
   Genes: KLMA_50274

2820. symport: H+, sulphate [e]=>[c]
   H+ [extracellular] + sulphate [extracellular] => H+ [cytoplasm] + sulphate [cytoplasm]
   Genes: KLMA_70436

2821. antiport: formate, sulphate [c]<=>[e]
   sulphate [cytoplasm] + formate [extracellular] => formate [cytoplasm] + sulphate [extracellular]
   Genes: KLMA_70436

2822. antiport: formate, sulphate [c]<=>[e]
   formate [cytoplasm] + sulphate [extracellular] => sulphate [cytoplasm] + formate [extracellular]
   Genes: KLMA_70436

2823. antiport: formate, sulphate [c]<=>[e]
   sulphate [cytoplasm] + formate [extracellular] => formate [cytoplasm] + sulphate [extracellular]
   Genes: KLMA_40147

2824. antiport: formate, sulphate [c]<=>[e]
   formate [cytoplasm] + sulphate [extracellular] => sulphate [cytoplasm] + formate [extracellular]
   Genes: KLMA_40147

2825. diffusion: formate [e]<=>[c]
   formate [extracellular] => formate [cytoplasm]
   Genes: KLMA_20691

2826. diffusion: formate [c]<=>[m]
   formate [cytoplasm] => formate [mitochondrion]
   Genes: KLMA_60040

2827. diffusion: formate [c]<=>[m]
   formate [mitochondrion] => formate [cytoplasm]
   Genes: KLMA_60040

2828. diffusion: formate [e]<=>[c]
   formate [cytoplasm] => formate [extracellular]
   Genes: KLMA_20691

2829. diffusion: formate [e]<=>[c]
   formate [extracellular] => formate [cytoplasm]
   Genes: KLMA_60040

2830. diffusion: formate [e]<=>[c]
   formate [cytoplasm] => formate [extracellular]
   Genes: KLMA_60040

2831. diffusion: formate [e]<=>[c]
   formate [extracellular] => formate [cytoplasm]
   Genes: KLMA_60323

2832. diffusion: formate [e]<=>[c]
   formate [cytoplasm] => formate [extracellular]
   Genes: KLMA_60323

2833. diffusion: formate [e]<=>[c]
   formate [extracellular] => formate [cytoplasm]
   Genes: KLMA_20423

2834. diffusion: formate [e]<=>[c]
   formate [cytoplasm] => formate [extracellular]
   Genes: KLMA_20423

2835. diffusion: formate [e]<=>[c]
   formate [extracellular] => formate [cytoplasm]
   Genes: KLMA_20459

2836. diffusion: formate [e]<=>[c]
   formate [cytoplasm] => formate [extracellular]
   Genes: KLMA_20459

2837. diffusion: formate [e]<=>[c]
   formate [extracellular] => formate [cytoplasm]
   Genes: KLMA_80367

2838. diffusion: formate [e]<=>[c]
   formate [cytoplasm] => formate [extracellular]
   Genes: KLMA_80367

2839. diffusion: formate [e]<=>[c]
   formate [extracellular] => formate [cytoplasm]
   Genes: KLMA_50592

2840. diffusion: formate [e]<=>[c]
   formate [cytoplasm] => formate [extracellular]
   Genes: KLMA_50592

2841. diffusion: formate [e]<=>[c]
   formate [extracellular] => formate [cytoplasm]
   Genes: KLMA_10712

2842. diffusion: formate [e]<=>[c]
   formate [cytoplasm] => formate [extracellular]
   Genes: KLMA_10712

2843. diffusion: formate [e]<=>[c]
   formate [extracellular] => formate [cytoplasm]
   Genes: KLMA_50274

2844. diffusion: formate [e]<=>[c]
   formate [cytoplasm] => formate [extracellular]
   Genes: KLMA_50274

2845. diffusion: formate [m]=>[c]
   formate [mitochondrion] => formate [cytoplasm]
   Genes: KLMA_30208

2846. antiport: H+ vs sulphate [e]<=>[c]
   sulphate [cytoplasm] + H+ [extracellular] => H+ [cytoplasm] + sulphate [extracellular]
   Genes: KLMA_70354

2847. symport: H+, sulphate [e]=>[c]
   H+ [extracellular] + sulphate [extracellular] => H+ [cytoplasm] + sulphate [cytoplasm]
   Genes: KLMA_40147

2848. antiport: H+ vs sulphate [e]<=>[c]
   sulphate [cytoplasm] + H+ [extracellular] => H+ [cytoplasm] + sulphate [extracellular]
   Genes: KLMA_60531

2849. antiport: H+ vs sulphate [e]<=>[c]
   H+ [cytoplasm] + sulphate [extracellular] => sulphate [cytoplasm] + H+ [extracellular]
   Genes: KLMA_70354

2850. antiport: H+ vs sulphate [e]<=>[c]
   sulphate [cytoplasm] + H+ [extracellular] => H+ [cytoplasm] + sulphate [extracellular]
   Genes: KLMA_30093

2851. antiport: H+ vs sulphate [e]<=>[c]
   H+ [cytoplasm] + sulphate [extracellular] => sulphate [cytoplasm] + H+ [extracellular]
   Genes: KLMA_60531

2852. antiport: H+ vs sulphate [e]<=>[c]
   sulphate [cytoplasm] + H+ [extracellular] => H+ [cytoplasm] + sulphate [extracellular]
   Genes: KLMA_20795

2853. antiport: H+ vs sulphate [e]<=>[c]
   H+ [cytoplasm] + sulphate [extracellular] => sulphate [cytoplasm] + H+ [extracellular]
   Genes: KLMA_30093

2854. antiport: H+ vs sulphate [e]<=>[c]
   sulphate [cytoplasm] + H+ [extracellular] => H+ [cytoplasm] + sulphate [extracellular]
   Genes: KLMA_50433

2855. antiport: H+ vs sulphate [e]<=>[c]
   H+ [cytoplasm] + sulphate [extracellular] => sulphate [cytoplasm] + H+ [extracellular]
   Genes: KLMA_20795

2856. antiport: H+ vs sulphate [e]<=>[c]
   sulphate [cytoplasm] + H+ [extracellular] => H+ [cytoplasm] + sulphate [extracellular]
   Genes: KLMA_80068

2857. antiport: H+ vs sulphate [e]<=>[c]
   H+ [cytoplasm] + sulphate [extracellular] => sulphate [cytoplasm] + H+ [extracellular]
   Genes: KLMA_50433

2858. diffusion: sulphate [e]<=>[c]
   sulphate [cytoplasm] => sulphate [extracellular]
   Genes: KLMA_40147

2859. antiport: H+ vs sulphate [e]<=>[c]
   H+ [cytoplasm] + sulphate [extracellular] => sulphate [cytoplasm] + H+ [extracellular]
   Genes: KLMA_80068

2860. diffusion: sulphate [e]<=>[c]
   sulphate [cytoplasm] => sulphate [extracellular]
   Genes: KLMA_20691

2861. diffusion: sulphate [e]<=>[c]
   sulphate [extracellular] => sulphate [cytoplasm]
   Genes: KLMA_40147

2862. diffusion: sulphate [e]<=>[c]
   sulphate [cytoplasm] => sulphate [extracellular]
   Genes: KLMA_20368

2863. diffusion: sulphate [e]<=>[c]
   sulphate [extracellular] => sulphate [cytoplasm]
   Genes: KLMA_20691

2864. diffusion: sulphate [e]<=>[c]
   sulphate [cytoplasm] => sulphate [extracellular]
   Genes: KLMA_20505

2865. diffusion: sulphate [e]<=>[c]
   sulphate [extracellular] => sulphate [cytoplasm]
   Genes: KLMA_20368

2866. diffusion: sulphate [e]<=>[c]
   sulphate [cytoplasm] => sulphate [extracellular]
   Genes: KLMA_10598

2867. diffusion: sulphate [e]<=>[c]
   sulphate [extracellular] => sulphate [cytoplasm]
   Genes: KLMA_20505

2868. diffusion: sulphate [e]<=>[c]
   sulphate [cytoplasm] => sulphate [extracellular]
   Genes: KLMA_20459

2869. diffusion: sulphate [e]<=>[c]
   sulphate [extracellular] => sulphate [cytoplasm]
   Genes: KLMA_10598

2870. diffusion: sulphate [e]<=>[c]
   sulphate [cytoplasm] => sulphate [extracellular]
   Genes: KLMA_80367

2871. diffusion: sulphate [e]<=>[c]
   sulphate [extracellular] => sulphate [cytoplasm]
   Genes: KLMA_20459

2872. diffusion: sulphate [e]<=>[c]
   sulphate [cytoplasm] => sulphate [extracellular]
   Genes: KLMA_50592

2873. diffusion: sulphate [e]<=>[c]
   sulphate [extracellular] => sulphate [cytoplasm]
   Genes: KLMA_80367

2874. diffusion: sulphate [e]<=>[c]
   sulphate [cytoplasm] => sulphate [extracellular]
   Genes: KLMA_10712

2875. diffusion: sulphate [e]<=>[c]
   sulphate [extracellular] => sulphate [cytoplasm]
   Genes: KLMA_50592

2876. diffusion: sulphate [e]<=>[c]
   sulphate [cytoplasm] => sulphate [extracellular]
   Genes: KLMA_50274

2877. diffusion: sulphate [e]<=>[c]
   sulphate [extracellular] => sulphate [cytoplasm]
   Genes: KLMA_10712

2878. diffusion: sulphate [e]<=>[c]
   sulphate [extracellular] => sulphate [cytoplasm]
   Genes: KLMA_50274

2879. diffusion: butanoyl-CoA [c]<=>[m]
   butanoyl-CoA [cytoplasm] <=> butanoyl-CoA [mitochondrion]

2880. diffusion: butyrate[e]<=>[c]
   butyrate [extracellular] <=> butyrate [cytoplasm]

2881. diffusion: carbon dioxide [e]<=>[c]
   carbon dioxide [extracellular] <=> carbon dioxide [cytoplasm]

2882. diffusion: carbon dioxide [m]<=>[c]
   carbon dioxide [mitochondrion] <=> carbon dioxide [cytoplasm]

2883. diffusion: D-glucosamine [e]=>[c]
   D-glucosamine [extracellular] => D-glucosamine [cytoplasm]

2884. diffusion: dihydroxyacetone phosphate [c]<=>[m]
   dihydroxyacetone phosphate [cytoplasm] <=> dihydroxyacetone phosphate [mitochondrion]

2885. diffusion: ethyl acetate [c]=>[e]
   ethyl acetate [cytoplasm] => ethyl acetate [extracellular]

2886. diffusion: fecosterol [c]<=>[r]
   fecosterol [cytoplasm] <=> fecosterol[endoplasmic reticulum]

2887. diffusion: G00006 [c]<=>[r]
   G00006 [cytoplasm] <=> G00006[endoplasmic reticulum]

2888. diffusion: G00009 [c]<=>[r]
   G00009 [cytoplasm] <=> G00009[endoplasmic reticulum]

2889. diffusion: G10617 [c]<=>[r]
   G10617 [cytoplasm] <=> G10617[endoplasmic reticulum]

2890. diffusion: glutathione disulfide[e]=>[c]
   glutathione disulfide [extracellular] => glutathione disulfide [cytoplasm]

2891. diffusion: glutathione[e]=>[c]
   glutathione [extracellular] => glutathione [cytoplasm]
   Genes: KLMA_20004

2892. diffusion: glycolaldehyde [e]<=>[c]
   glycolaldehyde [extracellular] <=> glycolaldehyde [cytoplasm]

2893. diffusion: glyoxylate[c]<=>[e]
   glyoxylate [cytoplasm] <=> glyoxylate [extracellular]

2894. diffusion: GTP [c]<=>[m]
   GTP [cytoplasm] => GTP [mitochondrion]
   Genes: KLMA_60040

2895. diffusion: GTP [c]<=>[m]
   GTP [mitochondrion] => GTP [cytoplasm]
   Genes: KLMA_60040

2896. diffusion: GTP [m]=>[c]
   GTP [mitochondrion] => GTP [cytoplasm]
   Genes: KLMA_30208

2897. diffusion: H+ [c]=>[e]
   2 H+ [cytoplasm] => 2 H+ [extracellular]
   Genes: KLMA_90003

2898. diffusion: H+ [e]<=>[c]
   H+ [cytoplasm] => H+ [extracellular]
   Genes: KLMA_20691

2899. diffusion: H+ [e]<=>[c]
   H+ [extracellular] => H+ [cytoplasm]
   Genes: KLMA_20691

2900. diffusion: H+ [e]<=>[c]
   H+ [cytoplasm] => H+ [extracellular]
   Genes: KLMA_20459

2901. diffusion: H+ [e]<=>[c]
   H+ [extracellular] => H+ [cytoplasm]
   Genes: KLMA_20459

2902. diffusion: H+ [e]<=>[c]
   H+ [cytoplasm] => H+ [extracellular]
   Genes: KLMA_80367

2903. diffusion: H+ [e]<=>[c]
   H+ [extracellular] => H+ [cytoplasm]
   Genes: KLMA_80367

2904. diffusion: H+ [e]<=>[c]
   H+ [cytoplasm] => H+ [extracellular]
   Genes: KLMA_50592

2905. diffusion: H+ [e]<=>[c]
   H+ [extracellular] => H+ [cytoplasm]
   Genes: KLMA_50592

2906. diffusion: H+ [e]<=>[c]
   H+ [cytoplasm] => H+ [extracellular]
   Genes: KLMA_10712

2907. diffusion: H+ [e]<=>[c]
   H+ [extracellular] => H+ [cytoplasm]
   Genes: KLMA_10712

2908. diffusion: H+ [e]<=>[c]
   H+ [cytoplasm] => H+ [extracellular]
   Genes: KLMA_50274

2909. diffusion: H+ [e]<=>[c]
   H+ [extracellular] => H+ [cytoplasm]
   Genes: KLMA_50274

2910. diffusion: H2O [e]<=>[c]
   H2O [extracellular] => H2O [cytoplasm]
   Genes: KLMA_30348

2911. diffusion: H2O [e]<=>[c]
   H2O [cytoplasm] => H2O [extracellular]
   Genes: KLMA_30348

2912. diffusion: H2O [e]<=>[c]
   H2O [extracellular] => H2O [cytoplasm]
   Genes: KLMA_50447

2913. diffusion: H2O [e]<=>[c]
   H2O [cytoplasm] => H2O [extracellular]
   Genes: KLMA_50447

2914. diffusion: H2O [m]<=>[c]
   H2O [mitochondrion] <=> H2O [cytoplasm]

2915. diffusion: isoamyl acetate[c]<=>[e]
   isoamyl acetate [cytoplasm] <=> isoamyl acetate [extracellular]

2916. diffusion: isoamylol [c]<=>[e]
   isoamylol [cytoplasm] <=> isoamylol [extracellular]

2917. diffusion: isoamylol[c]<=>[m]
   isoamylol [cytoplasm] <=> isoamylol [mitochondrion]

2918. diffusion: isobutanol[c]<=>[e]
   isobutanol [cytoplasm] <=> isobutanol [extracellular]

2919. diffusion: isobutanol[c]<=>[m]
   isobutanol [cytoplasm] <=> isobutanol [mitochondrion]

2920. diffusion: isobutyl acetate [c]=>[e]
   isobutyl acetate [cytoplasm] => isobutyl acetate [extracellular]

2921. diffusion: isobutyraldehyde [c]<=>[e]
   isobutyraldehyde [cytoplasm] <=> isobutyraldehyde [extracellular]

2922. diffusion: L-arabinitol[e]<=>[c]
   L-arabinitol [extracellular] <=> L-arabinitol [cytoplasm]

2923. diffusion: L-glucitol[e]<=>[c]
   L-glucitol [extracellular] <=> L-glucitol [cytoplasm]

2924. diffusion: L-glycine [m]<=>[c]
   L-glycine [mitochondrion] <=> L-glycine [cytoplasm]

2925. active diffusion: L-glycine [c]=>[e]
   ATP [cytoplasm] + H2O [cytoplasm] + L-glycine [cytoplasm] => H+ [cytoplasm] + ADP [cytoplasm] + phosphate [cytoplasm] + L-glycine [extracellular]
   Genes: KLMA_20471

2926. active diffusion: L-glycine [e]=>[c]
   ATP [cytoplasm] + H2O [cytoplasm] + L-glycine [extracellular] => H+ [cytoplasm] + ADP [cytoplasm] + phosphate [cytoplasm] + L-glycine [cytoplasm]
   Genes: KLMA_10655

2927. active diffusion: L-glycine [c]=>[e]
   ATP [cytoplasm] + H2O [cytoplasm] + L-glycine [cytoplasm] => H+ [cytoplasm] + ADP [cytoplasm] + phosphate [cytoplasm] + L-glycine [extracellular]
   Genes: KLMA_10655

2928. active diffusion: L-glycine [e]=>[c]
   ATP [cytoplasm] + H2O [cytoplasm] + L-glycine [extracellular] => H+ [cytoplasm] + ADP [cytoplasm] + phosphate [cytoplasm] + L-glycine [cytoplasm]
   Genes: KLMA_40244

2929. active diffusion: L-glycine [c]=>[e]
   ATP [cytoplasm] + H2O [cytoplasm] + L-glycine [cytoplasm] => H+ [cytoplasm] + ADP [cytoplasm] + phosphate [cytoplasm] + L-glycine [extracellular]
   Genes: KLMA_40244

2930. active diffusion: L-glycine [e]=>[c]
   ATP [cytoplasm] + H2O [cytoplasm] + L-glycine [extracellular] => H+ [cytoplasm] + ADP [cytoplasm] + phosphate [cytoplasm] + L-glycine [cytoplasm]
   Genes: KLMA_40245

2931. active diffusion: L-glycine [c]=>[e]
   ATP [cytoplasm] + H2O [cytoplasm] + L-glycine [cytoplasm] => H+ [cytoplasm] + ADP [cytoplasm] + phosphate [cytoplasm] + L-glycine [extracellular]
   Genes: KLMA_40245

2932. active diffusion: L-glycine [e]=>[c]
   ATP [cytoplasm] + H2O [cytoplasm] + L-glycine [extracellular] => H+ [cytoplasm] + ADP [cytoplasm] + phosphate [cytoplasm] + L-glycine [cytoplasm]
   Genes: KLMA_10653

2933. active diffusion: L-glycine [c]=>[e]
   ATP [cytoplasm] + H2O [cytoplasm] + L-glycine [cytoplasm] => H+ [cytoplasm] + ADP [cytoplasm] + phosphate [cytoplasm] + L-glycine [extracellular]
   Genes: KLMA_10653

2934. symport: H+, L-glycine [e]=>[c]
   H+ [extracellular] + L-glycine [extracellular] => H+ [cytoplasm] + L-glycine [cytoplasm]
   Genes: KLMA_50040

2935. antiport: H+ vs L-glycine [e]<=>[c]
   L-glycine [cytoplasm] + H+ [extracellular] => H+ [cytoplasm] + L-glycine [extracellular]
   Genes: KLMA_30001

2936. symport: H+, L-glycine [e]=>[c]
   H+ [extracellular] + L-glycine [extracellular] => H+ [cytoplasm] + L-glycine [cytoplasm]
   Genes: KLMA_20833

2937. antiport: H+ vs L-glycine [e]<=>[c]
   L-glycine [cytoplasm] + H+ [extracellular] => H+ [cytoplasm] + L-glycine [extracellular]
   Genes: KLMA_50001

2938. symport: H+, L-glycine [e]=>[c]
   H+ [extracellular] + L-glycine [extracellular] => H+ [cytoplasm] + L-glycine [cytoplasm]
   Genes: KLMA_50637

2939. antiport: H+ vs L-glycine [e]<=>[c]
   L-glycine [cytoplasm] + H+ [extracellular] => H+ [cytoplasm] + L-glycine [extracellular]
   Genes: KLMA_50327

2940. symport: H+, L-glycine [e]=>[c]
   H+ [extracellular] + L-glycine [extracellular] => H+ [cytoplasm] + L-glycine [cytoplasm]
   Genes: KLMA_10106

2941. antiport: H+ vs L-glycine [e]<=>[c]
   L-glycine [cytoplasm] + H+ [extracellular] => H+ [cytoplasm] + L-glycine [extracellular]
   Genes: KLMA_60558

2942. symport: H+, L-glycine [e]=>[c]
   H+ [extracellular] + L-glycine [extracellular] => H+ [cytoplasm] + L-glycine [cytoplasm]
   Genes: KLMA_60074

2943. antiport: H+ vs L-glycine [e]<=>[c]
   L-glycine [cytoplasm] + H+ [extracellular] => H+ [cytoplasm] + L-glycine [extracellular]
   Genes: KLMA_70001

2944. symport: H+, L-glycine [e]=>[c]
   H+ [extracellular] + L-glycine [extracellular] => H+ [cytoplasm] + L-glycine [cytoplasm]
   Genes: KLMA_10394

2945. antiport: H+ vs L-glycine [e]<=>[c]
   L-glycine [cytoplasm] + H+ [extracellular] => H+ [cytoplasm] + L-glycine [extracellular]
   Genes: KLMA_20366

2946. symport: H+, L-glycine [e]=>[c]
   H+ [extracellular] + L-glycine [extracellular] => H+ [cytoplasm] + L-glycine [cytoplasm]
   Genes: KLMA_10071

2947. antiport: H+ vs L-glycine [e]<=>[c]
   L-glycine [cytoplasm] + H+ [extracellular] => H+ [cytoplasm] + L-glycine [extracellular]
   Genes: KLMA_30073

2948. symport: H+, L-glycine [e]=>[c]
   H+ [extracellular] + L-glycine [extracellular] => H+ [cytoplasm] + L-glycine [cytoplasm]
   Genes: KLMA_80054

2949. antiport: H+ vs L-glycine [e]<=>[c]
   L-glycine [cytoplasm] + H+ [extracellular] => H+ [cytoplasm] + L-glycine [extracellular]
   Genes: KLMA_80416

2950. symport: H+, L-glycine [e]=>[c]
   H+ [extracellular] + L-glycine [extracellular] => H+ [cytoplasm] + L-glycine [cytoplasm]
   Genes: KLMA_30509

2951. antiport: H+ vs L-glycine [e]<=>[c]
   L-glycine [cytoplasm] + H+ [extracellular] => H+ [cytoplasm] + L-glycine [extracellular]
   Genes: KLMA_50233

2952. symport: H+, L-glycine [e]=>[c]
   H+ [extracellular] + L-glycine [extracellular] => H+ [cytoplasm] + L-glycine [cytoplasm]
   Genes: KLMA_10107

2953. antiport: H+ vs L-glycine [e]<=>[c]
   L-glycine [cytoplasm] + H+ [extracellular] => H+ [cytoplasm] + L-glycine [extracellular]
   Genes: KLMA_30276

2954. symport: H+, L-glycine [e]=>[c]
   H+ [extracellular] + L-glycine [extracellular] => H+ [cytoplasm] + L-glycine [cytoplasm]
   Genes: KLMA_80416

2955. antiport: H+ vs L-glycine [e]<=>[c]
   L-glycine [cytoplasm] + H+ [extracellular] => H+ [cytoplasm] + L-glycine [extracellular]
   Genes: KLMA_80174

2956. symport: H+, L-glycine [e]=>[c]
   H+ [extracellular] + L-glycine [extracellular] => H+ [cytoplasm] + L-glycine [cytoplasm]
   Genes: KLMA_70214

2957. antiport: H+ vs L-glycine [e]<=>[c]
   L-glycine [cytoplasm] + H+ [extracellular] => H+ [cytoplasm] + L-glycine [extracellular]
   Genes: KLMA_40096

2958. symport: H+, L-glycine [e]=>[c]
   H+ [extracellular] + L-glycine [extracellular] => H+ [cytoplasm] + L-glycine [cytoplasm]
   Genes: KLMA_30017

2959. antiport: H+ vs L-glycine [e]<=>[c]
   L-glycine [cytoplasm] + H+ [extracellular] => H+ [cytoplasm] + L-glycine [extracellular]
   Genes: KLMA_20544

Subsystem: Transport